1896969.0 (lanl/friendlyNets): Porphyrin and chlorophyll metabolism
Organism: Alistipes sp. 56_sp_Nov_56_25
16 reactions and 4 genes.
The model file names no subsystems; reactions are grouped by the subsystem or pathway that their identifiers have in BiGG, VMH, KEGG or MetaCyc, so a group may be only a fragment of its pathway.

1. ATP:cob(I)yrinic acid-a,c-diamide Cobeta-adenosyltransferase (rxn03535_c0), EC 2.5.1.17
   Cob(I)yrinate diamide + ATP + H+ => Triphosphate + Adenosyl cobyrinate diamide  (cytosol)
   Genes: OKY87829.1

2. L-Glutamate:tRNA(Glu) ligase (AMP-forming) (rxn06937_c0), EC 6.1.1.17, 6.1.1.24
   tRNA-Glu + ATP + L-Glutamate => L-Glutamyl-tRNA-Glu + PPi + AMP + H+  (cytosol)
   Genes: OKY87745.1

3. ATP:cobinamide Cobeta-adenosyltransferase (rxn05029_c0), EC 2.5.1.17
   Cobinamide + ATP + H+ => Adenosyl cobinamide + Triphosphate  (cytosol)
   Genes: OKY87829.1

4. Adenosyl cobinamide kinase (rxn03536_c0), EC 2.7.1.156
   ATP + Adenosyl cobinamide => Adenosyl cobinamide phosphate + ADP + H+  (cytosol)

5. Adenosyl cobinamide phosphate guanyltransferase (rxn03537_c0), EC 2.7.7.62
   GTP + Adenosyl cobinamide phosphate => Adenosylcobinamide-GDP + PPi + H+  (cytosol)

6. Adenosylcobalamin 5'-phosphate synthase (rxn03538_c0), EC 2.7.8.26
   alpha-Ribazole + Adenosylcobinamide-GDP => H+ + GMP + Calomide  (cytosol)

7. ATP:cob(I)alamin Co-beta-adenosyltransferase (rxn01084_c0), EC 2.5.1.17
   ATP + Cbl => Calomide + Triphosphate  (cytosol)
   Genes: OKY87829.1

8. Fe(II):oxygen oxidoreductase (rxn00056_c0), EC 1.16.3.1
   O2 + 4 H+ + 4 Fe2+ => 4 fe3 + 2 H2O  (cytosol)
   Genes: OKY87803.1

9. 5-aminolevulinate hydro-lyase (adding 5-aminolevulinate and cyclizing; porphobilinogen-forming) (rxn00029_c0), EC 4.2.1.24
   2 5-Aminolevulinate => 2 H2O + H+ + Porphobilinogen  (cytosol)

10. porphobilinogen:(4-[2-carboxyethyl]-3-[carboxymethyl]pyrrol-2-yl)methyltransferase (hydrolysing) (rxn00060_c0), EC 2.5.1.61, 4.3.1.8
   4 Porphobilinogen + H2O => 4 NH3 + Hydroxymethylbilane  (cytosol)

11. Hydroxymethylbilane hydro-lyase(cyclizing) (rxn02264_c0), EC 4.2.1.75
   Hydroxymethylbilane <=> UroporphyrinogenIII + H2O  (cytosol)
   Genes: OKY83600.1

12. S-Adenosyl-L-methionine:uroporphyrin-III C-methyltransferase (rxn02287_c0), EC 2.1.1.107
   2 S-Adenosyl-L-methionine + UroporphyrinogenIII => 2 S-Adenosyl-homocysteine + H+ + Precorrin 2  (cytosol)

13. S-Adenosyl-L-methionine:uroporphyrin-III C-methyltransferase (rxn02774_c0), EC 1.3.1.76
   Precorrin 2 + NAD => Sirohydrochlorin + NADH + 2 H+  (cytosol)

14. S-Adenosyl-L-methionine:uroporphyrin-III C-methyltransferase (rxn02056_c0), EC 4.99.1.4
   Sirohydrochlorin + Fe2+ => 2 H+ + Siroheme  (cytosol)

15. Nicotinate-nucleotide:dimethylbenzimidazole phospho-D-ribosyltransferase (rxn02897_c0), EC 2.4.2.21
   Nicotinate ribonucleotide + Dimethylbenzimidazole => H+ + Niacin + alpha-Ribazole 5'-phosphate  (cytosol)

16. alpha-ribazole 5-phosphate phosphatase (rxn03150_c0), EC 3.1.3.73
   alpha-Ribazole 5'-phosphate + H2O => alpha-Ribazole + Phosphate  (cytosol)